Published model iTH366: Exchange and demand reactions
Organism: an organism that the file does not name
109 reactions.

Boundary reactions, cytosol, leaves the system: 4 hydroxy 5 methyl 3 2H furanone.
Boundary reactions, extraorganism, both ways: 4_Aminobutanoate; Acetate; Acetaldehyde; Adenine; Adenosine; 2_Oxoglutarate; L_Alanine; L_Arginine; L_Asparagine; L_Aspartate; Choline; holesterol; Citrate; CO2; L_Cysteine; Cytidine; Deoxyadenosine; dag; Decanoate n C100; Deoxycytidine; Dodecanoate n C120; Deoxyguanosine; Deoxyinosine; Deoxyuridine; Ethanolamine; D Fructose 6 phosphate; Fe2; 6 hydroxymethyl dihydropterin; olate; 4_Aminobenzoate; Formate; D_Fructose; Fumarate; D Glucose 6 phosphate; D_Glucosamine; D Glucosamine 6 phosphate; D_Glucose; L_Glutamine; L_Glutamate; Glycine; Glycerol; Guanosine; Oxidized_glutathione; Reduced_glutathione; Guanine; H; H2O; Hydrogen_peroxide; Hexadecanoate n C160; Hexadecenoate n C161; L_Histidine; hcys_l; Hexanoate n C60; Hypoxanthine; L_Isoleucine; phosphatidyl 1D myo inositol; myo_Inositol; Inosine; D_Lactate; L_Lactate; L_Leucine; L_Lysine; L_Malate; Maltose; D_Mannose; L_Methionine; Nicotinate; Ammonium; Nicotinamide; Nitric_oxide; Nitrite; Nitrate; O2; Superoxide_anion; octadecanoate n C180; octadecenoate n C181; octanoate n C80; Ornithine; L_Phenylalanine; phosphatidylethanolamine; Phosphatidylcholine; Phosphate; R_Pantothenate; L_Proline; Putrescine; Riboflavin; D_Sorbitol; L_Serine; Sulfate; Spermidine; Succinate; Thiamin; L_Threonine; Thymidine; L_Tryptophan; tetradecanoate n C140; tetradecenoate n C141; L_Tyrosine; Uracil; Urea; Uridine; L_Valine; Xanthine; Xanthosine 5 phosphate; Xanthosine; 4 Amino 5 hydroxymethyl 2 methylpyrimidine.
Boundary reactions, extraorganism, enters the system: Pyruvate; Hemoglobin.